A KEGG organism pathway
Organism: Bradyrhizobium sp. RDM4 (Prokaryotes > Bacteria > Alphaproteobacteria > Bradyrhizobium)
The steps and any description are KEGG's general ones. This genome's genes are matched to them by orthology.
Only part of this genome's gene assignments is listed here.

Reaction sequence 1 (genes listed for only part of it):
Step 1: L-Histidine => Urocanate. L-Histidine <=> Urocanate + Ammonia (R01168, EC 4.3.1.3). Catalysed by histidine ammonia-lyase: hutH (ACKN7S_20400).
Step 2: Urocanate => 4-Imidazolone-5-propanoate. 4-Imidazolone-5-propanoate <=> Urocanate + H2O (R02914, EC 4.2.1.49). Catalysed by urocanate hydratase: hutU (ACKN7S_20405).
Step 3: 4-Imidazolone-5-propanoate => N-Formimino-L-glutamate. 4-Imidazolone-5-propanoate + H2O <=> N-Formimino-L-glutamate (R02288, EC 3.5.2.7). Catalysed by imidazolonepropionase: hutI (ACKN7S_20395).
Step 4: N-Formimino-L-glutamate => N-Formyl-L-glutamate. Reaction R02286.
Step 5: N-Formyl-L-glutamate => L-Glutamate. Reaction R00525.

Further reactions:
  5-Phospho-alpha-D-ribose 1-diphosphate <=> 1-(5-Phospho-D-ribosyl)-ATP. 1-(5-Phospho-D-ribosyl)-ATP + Diphosphate <=> ATP + 5-Phospho-alpha-D-ribose 1-diphosphate (R01071, EC 2.4.2.17). Catalysed by ATP phosphoribosyltransferase: hisG (ACKN7S_13400).
  3-(Imidazol-4-yl)-2-oxopropyl phosphate <=> L-Histidinol phosphate. L-Histidinol phosphate + 2-Oxoglutarate <=> 3-(Imidazol-4-yl)-2-oxopropyl phosphate + L-Glutamate (R03243, EC 2.6.1.9). Catalysed by histidinol-phosphate aminotransferase: hisC (ACKN7S_02790), hisC (ACKN7S_12405).
  L-Histidinol phosphate => L-Histidinol. L-Histidinol phosphate + H2O <=> L-Histidinol + Orthophosphate (R03013, EC 3.1.3.15). Catalysed by histidinol-phosphatase: hisN (ACKN7S_12900).
  L-Histidinol => L-Histidinal. L-Histidinol + NAD+ <=> L-Histidinal + NADH + H+ (R03012, EC 1.1.1.23). Catalysed by histidinol dehydrogenase: hisD (ACKN7S_05720).
  L-Histidinal => L-Histidine. L-Histidinal + H2O + NAD+ <=> L-Histidine + NADH + H+ (R01163, EC 1.1.1.23). Catalysed by histidinol dehydrogenase: hisD.

Name of this pathway: Histidine metabolism - Bradyrhizobium sp. RDM4
KEGG pathway brar00340
Class: Metabolism > Amino acid metabolism
